A KEGG organism pathway
Organism: Shewanella sp. MTB7 (Prokaryotes > Bacteria > other Gammaproteobacteria > Shewanella)
Derived from the reference map by orthology, which does not show that the pathway is active here.
Only part of this genome's gene assignments is listed here.

Reaction sequence 1:
(1) Pyruvate + Thiamin diphosphate => 2-(alpha-Hydroxyethyl)thiamine diphosphate. Pyruvate + Thiamin diphosphate <=> 2-(alpha-Hydroxyethyl)thiamine diphosphate + CO2 (R00014, EC 1.2.4.1). Catalysed by pyruvate dehydrogenase E1 component: aceE (HWQ47_25085).
(2) 2-(alpha-Hydroxyethyl)thiamine diphosphate + Enzyme N6-(lipoyl)lysine <=> [Dihydrolipoyllysine-residue acetyltransferase] S-acetyldihydrolipoyllysine + Thiamin diphosphate (R03270, EC 1.2.4.1). Catalysed by pyruvate dehydrogenase E1 component: aceE.
(3) [Dihydrolipoyllysine-residue acetyltransferase] S-acetyldihydrolipoyllysine <=> Acetyl-CoA + Enzyme N6-(dihydrolipoyl)lysine. Acetyl-CoA + Enzyme N6-(dihydrolipoyl)lysine <=> CoA + [Dihydrolipoyllysine-residue acetyltransferase] S-acetyldihydrolipoyllysine (R02569, EC 2.3.1.12). Catalysed by pyruvate dehydrogenase E2 component (dihydrolipoyllysine-residue acetyltransferase): aceF (HWQ47_25080).
  Alternative to steps 1-3: Pyruvate => Acetyl-CoA. Pyruvate + CoA + NAD+ <=> Acetyl-CoA + CO2 + NADH + H+ (R00209, EC 1.2.1.104). Catalysed by pyruvate dehydrogenase E1 component: aceE; dihydrolipoyl dehydrogenase: lpdA (HWQ47_25075); pyruvate dehydrogenase E2 component (dihydrolipoyllysine-residue acetyltransferase): aceF.
(4) Enzyme N6-(dihydrolipoyl)lysine <=> Enzyme N6-(lipoyl)lysine. Enzyme N6-(dihydrolipoyl)lysine + NAD+ <=> Enzyme N6-(lipoyl)lysine + NADH + H+ (R07618, EC 1.8.1.4). Catalysed by dihydrolipoyl dehydrogenase: lpdA.

Reaction sequence 2:
(1) Acetyl-CoA <=> Acetyl phosphate. Acetyl-CoA + Orthophosphate <=> CoA + Acetyl phosphate (R00230, EC 2.3.1.8). Catalysed by phosphate acetyltransferase: pta (HWQ47_17615); phosphate acetyltransferase: pta (HWQ47_10595).
(2) Acetyl phosphate <=> Acetate. ATP + Acetate <=> ADP + Acetyl phosphate (R00315, EC 2.7.2.1). Catalysed by acetate kinase: ackA (HWQ47_10600).

Reaction sequence 3:
(1) Phosphoenolpyruvate + CO2 => Oxaloacetate. Orthophosphate + Oxaloacetate <=> H2O + Phosphoenolpyruvate + CO2 (R00345, EC 4.1.1.31). Catalysed by phosphoenolpyruvate carboxylase: ppc (HWQ47_25725).
(2) Oxaloacetate <=> (S)-Malate. (S)-Malate + NAD+ <=> Oxaloacetate + NADH + H+ (R00342, EC 1.1.1.37). Catalysed by malate dehydrogenase: mdh (HWQ47_06400).

Further reactions:
  (S)-Malate <=> Pyruvate + CO2. (S)-Malate + NADP+ <=> Pyruvate + CO2 + NADPH + H+ (R00216, EC 1.1.1.40). Catalysed by malate dehydrogenase (oxaloacetate-decarboxylating)(NADP+): HWQ47_24975.
  Phosphoenolpyruvate => Pyruvate. ATP + Pyruvate <=> ADP + Phosphoenolpyruvate (R00200, EC 2.7.1.40). Catalysed by pyruvate kinase: pyk (HWQ47_14205).
  Acetyl-CoA + Formate <=> Pyruvate. Acetyl-CoA + Formate <=> CoA + Pyruvate (R00212, EC 2.3.1.54). Catalysed by formate C-acetyltransferase: pflB (HWQ47_10615).
  Acetate <=> Acetyl adenylate. ATP + Acetate <=> Diphosphate + Acetyl adenylate (R00316, EC 6.2.1.1). Catalysed by acetyl-CoA synthetase: acs (HWQ47_15160).
  Acetyl adenylate <=> Acetyl-CoA. Acetyl adenylate + CoA <=> AMP + Acetyl-CoA (R00236, EC 6.2.1.1). Catalysed by acetyl-CoA synthetase: acs.
  Acetyl-CoA => Acetoacetyl-CoA. 2 Acetyl-CoA <=> CoA + Acetoacetyl-CoA (R00238, EC 2.3.1.9). Catalysed by acetyl-CoA C-acetyltransferase: HWQ47_17230.
  Acetyl-CoA => Malonyl-CoA. ATP + Acetyl-CoA + HCO3- <=> ADP + Orthophosphate + Malonyl-CoA (R00742, EC 6.4.1.2). Catalysed by acetyl-CoA carboxylase, biotin carboxylase subunit: accC (HWQ47_03190); acetyl-CoA carboxylase biotin carboxyl carrier protein: accB (HWQ47_03195).
  Acetyl-CoA <=> Acetate. Acetyl-CoA + Propanoate <=> Acetate + Propanoyl-CoA (R00928, EC 2.8.3.1). Catalysed by propionate CoA-transferase: HWQ47_17195.
  Acetyl-CoA => alpha-Isopropylmalate. alpha-Isopropylmalate + CoA <=> Acetyl-CoA + 3-Methyl-2-oxobutanoic acid + H2O (R01213, EC 2.3.3.13). Catalysed by 2-isopropylmalate synthase: leuA (HWQ47_02220).
  Pyruvate <=> (R)-Lactate. (R)-Lactate + Quinone <=> Pyruvate + Hydroquinone (R11591, EC 1.1.5.12). Catalysed by D-lactate dehydrogenase (quinone): dld (HWQ47_10275).
  (R)-Lactate <=> Pyruvate. (R)-Lactate + NAD+ <=> Pyruvate + NADH + H+ (R00704, EC 1.1.1.28). Catalysed by D-lactate dehydrogenase (quinone): dld.
  Phosphoenolpyruvate => Pyruvate. Nucleoside triphosphate + Pyruvate <=> NDP + Phosphoenolpyruvate (R02320, EC 2.7.1.40). Catalysed by pyruvate kinase: pyk.
  Oxaloacetate => Pyruvate. Oxaloacetate + 2 Sodium cation <=> Pyruvate + CO2 + 2 Sodium cation (R12212, EC 7.2.4.2). Catalysed by oxaloacetate decarboxylase (Na+ extruding) subunit alpha: oadA (HWQ47_19010).
  (S)-Malate <=> Fumarate. (S)-Malate <=> Fumarate + H2O (R01082, EC 4.2.1.2). Catalysed by fumarate hydratase, class I: HWQ47_12580.
  Acetaldehyde <=> Acetyl-CoA. Acetaldehyde + CoA + NAD+ <=> Acetyl-CoA + NADH + H+ (R00228, EC 1.2.1.10). Catalysed by acetaldehyde dehydrogenase / alcohol dehydrogenase: adhE (HWQ47_12680).
  Acetaldehyde <=> Acetate. Acetaldehyde + NADP+ + H2O <=> Acetate + NADPH + H+ (R00711, EC 1.2.1.-). Catalysed by aldehyde dehydrogenase: HWQ47_21135.
  Ethanol <=> Acetaldehyde. Ethanol + NAD+ <=> Acetaldehyde + NADH + H+ (R00754, EC 1.1.1.1). Catalysed by acetaldehyde dehydrogenase / alcohol dehydrogenase: adhE.
  (R)-S-Lactoylglutathione => (R)-Lactate. (R)-S-Lactoylglutathione + H2O <=> Glutathione + (R)-Lactate (R01736, EC 3.1.2.6). Catalysed by hydroxyacylglutathione hydrolase: HWQ47_10320.

Name of this pathway: Pyruvate metabolism - Shewanella sp. MTB7
KEGG pathway shem00620
Class: Metabolism > Carbohydrate metabolism

Modules complete in this genome:
  Phosphate acetyltransferase-acetate kinase pathway, acetyl-CoA => acetate (M00579)
  CAM (Crassulacean acid metabolism), dark (M00168)
  Pyruvate oxidation, pyruvate => acetyl-CoA (M00307)
